Valine, leucine and isoleucine degradation in Staphylococcus aureus
Subsystem of Staphylococcus_aureus (RamanLab/Metabolic-Modelling-of-the-ISS-Microbiome), a genome-scale metabolic model of Staphylococcus aureus. It holds 13 reactions and 6 genes.
The model file names no subsystems; reactions are grouped by the subsystem or pathway that their identifiers have in BiGG, VMH, KEGG or MetaCyc, so a group may be only a fragment of its pathway.

reaction | equation | compartment | EC | gene rule | PMID
2-methylpropanoyl-CoA:enzyme N6-(dihydrolipoyl)lysine S-(2-methylpropanoyl)transferase | Dihydrolipoamide + Isobutyryl-CoA ⇌ CoA + S-(2-Methylpropionyl)-dihydrolipoamide | cytosol | 2.3.1.168 | SAOUHSC_01611 | -
rxn07431 | Lipoamide + 2-Methyl-1-hydroxypropyl-TPP ⇌ TPP + S-(2-Methylpropionyl)-dihydrolipoamide | cytosol | 1.2.4.4 | SAOUHSC_01612 and SAOUHSC_01613 | -
rxn07434 | TPP + H+ + 3MOP → CO2 + 2-Methyl-1-hydroxybutyl-TPP | cytosol | 1.2.4.4 | SAOUHSC_01612 and SAOUHSC_01613 | -
rxn07435 | Lipoamide + 2-Methyl-1-hydroxybutyl-TPP ⇌ TPP + S-(2-Methylbutanoyl)-dihydrolipoamide-E | cytosol | 1.2.4.4 | SAOUHSC_01612 and SAOUHSC_01613 | -
rxn07433 | Lipoamide + 3-Methyl-1-hydroxybutyl-TPP ⇌ TPP + S-(3-Methylbutanoyl)-dihydrolipoamide-E | cytosol | 1.2.4.4 | SAOUHSC_01612 and SAOUHSC_01613 | -
rxn07430 | TPP + H+ + 3-Methyl-2-oxobutanoate → CO2 + 2-Methyl-1-hydroxypropyl-TPP | cytosol | 1.2.4.4 | SAOUHSC_01612 and SAOUHSC_01613 | -
rxn07432 | TPP + H+ + 4MOP → CO2 + 3-Methyl-1-hydroxybutyl-TPP | cytosol | 1.2.4.4 | SAOUHSC_01612 and SAOUHSC_01613 | -
3-methylbutanoyl-CoA:enzyme N6-(dihydrolipoyl)lysine S-(3-methylbutanoyl)transferase | Dihydrolipoamide + Isovaleryl-CoA ⇌ CoA + S-(3-Methylbutanoyl)-dihydrolipoamide-E | cytosol | 2.3.1.168 | SAOUHSC_01611 | -
(S)-2-methylbutanoyl-CoA:enzyme N6-(dihydrolipoyl)lysine S-(2-methylbutanoyl)transferase | Dihydrolipoamide + 2-Methylbutyryl-CoA ⇌ CoA + S-(2-Methylbutanoyl)-dihydrolipoamide-E | cytosol | 2.3.1.168 | SAOUHSC_01611 | -
L-Isoleucine:2-oxoglutarate aminotransferase | 2-Oxoglutarate + L-Isoleucine ⇌ L-Glutamate + 3MOP | cytosol | 2.6.1.42 | SAOUHSC_00536 | -
L-Valine:2-oxoglutarate aminotransferase | 2-Oxoglutarate + L-Valine ⇌ L-Glutamate + 3-Methyl-2-oxobutanoate | cytosol | 2.6.1.42, 2.6.1.6 | SAOUHSC_00536 | -
L-Leucine:2-oxoglutarate aminotransferase | 2-Oxoglutarate + L-Leucine ⇌ L-Glutamate + 4MOP | cytosol | 2.6.1.42, 2.6.1.67, 2.6.1.6 | SAOUHSC_00536 | -
acetyl-CoA:propanoyl-CoA 2-C-acetyltransferase | Acetyl-CoA + Propionyl-CoA ⇌ CoA + 2-Methylacetoacetyl-CoA | cytosol | 2.3.1.16, 2.3.1.9 | SAOUHSC_00558 and SAOUHSC_00336 | -